Glyoxylate and dicarboxylate metabolism in Gardnerella vaginalis
Subsystem of 2702.172 (emmamglass/bacterialvaginosis_interactions), a genome-scale metabolic model of Gardnerella vaginalis. It holds 3 reactions and 4 genes.
The model file names no subsystems; reactions are grouped by the subsystem or pathway that their identifiers have in BiGG, VMH, KEGG or MetaCyc, so a group may be only a fragment of its pathway.
The model names genes by KEGG entries, such as hae:halTADL_3051. These are probably homologs, not this organism's own genes.

1. Formyltetrahydrofolate Hydrolase (rxn32194_c), EC 3.5.1.10
   H2O + 10-Formyltetrahydrofolate <-> Formate + H+ + Tetrahydrofolate  (cytosol)
   Genes: hae:halTADL_3051

2. 1,2-Ethanediol:Nad+ Oxidoreductase (rxn01305_c), EC 1.1.1.77
   1,2-Ethanediol + NAD <-> NADH + H+ + Glycolaldehyde  (cytosol)
   Genes: gvh:HMPREF9231_0868

3. Phosphoglycolate Phosphatase, Glyoxysomal (rxn35247_c), EC 3.1.3.18
   2-Phosphoglycolate + H2O -> Phosphate + Glycolate  (cytosol)
   Genes: gvh:HMPREF9231_0751 or cgy:CGLY_10085

Genes: hae:halTADL_3051, gvh:HMPREF9231_0868, gvh:HMPREF9231_0751, cgy:CGLY_10085